One subsystem of AGORA2 Escherichia coli MP020980 2, a genome-scale metabolic model of Escherichia coli MP020980 2, version 2.01: 26 reactions and 34 genes.

1. Amylomaltase (maltotriose), EC 2.4.1.25
   Maltose + maltotriose => D-glucose + Maltotetraose  (cytosol)
   Genes: ECMP0209802_RS05375

2. beta-glucosidase (methyl-alpha-D-glucoside), EC 3.2.1.21
   H2O + alpha-Methyl-D-glucoside <=> D-glucose + methanol  (cytosol)
   Genes: WP_000871517.1

3. beta-glucosidase, EC 3.2.1.21
   H2O + beta-Methylglucoside <=> D-glucose + methanol  (cytosol)
   Genes: WP_000871517.1

4. Maltose phosphorylase, EC 2.4.1.8
   Maltose + phosphate <=> beta D-Glucose 1-phosphate + D-glucose  (cytosol)
   Genes: ECMP0209802_RS16120 and ECMP0209802_RS16120

5. alpha,alpha-Trehalose:orthophosphate beta-D-glucosyltransferase, EC 2.4.1.64
   phosphate + Trehalose <=> beta D-Glucose 1-phosphate + D-glucose  (cytosol)
   Genes: ECMP0209802_RS16120 and ECMP0209802_RS16120

6. Sucrose:sucrose 1F-beta-D-fructosyltransferase
   2 Sucrose <=> 1F-beta-D-Fructosylsucrose + D-glucose  (cytosol)
   Genes: WP_001297200.1 or ECMP0209802_RS18470

7. Amylomaltase (maltotetraose), EC 2.4.1.25
   Maltose + Maltotetraose => D-glucose + maltopentaose  (cytosol)
   Genes: ECMP0209802_RS05375

8. Amylomaltase (maltopentaose), EC 2.4.1.25
   Maltose + maltopentaose => D-glucose + Maltohexaose  (cytosol)
   Genes: ECMP0209802_RS05375

9. Amylomaltase (maltohexaose), EC 2.4.1.25
   Maltose + Maltohexaose => D-glucose + maltoheptaose  (cytosol)
   Genes: ECMP0209802_RS05375

10. Maltodextrin phosphorylase (maltoheptaose), EC 2.4.1.1
   maltoheptaose + phosphate <=> D-Glucose 1-phosphate + Maltohexaose  (cytosol)
   Genes: ECMP0209802_RS05370 or WP_000081909.1

11. 3 phospho D glyceroyl phosphate alpha D glucose 1 phosphate 6 phosphotransferase
   3-Phospho-D-glyceroyl phosphate + D-Glucose 1-phosphate => 3-Phospho-D-glycerate + Alpha-D-Glucose 1,6-bisphosphate  (cytosol)
   Genes: ECMP0209802_RS02805

12. D Glucose 1 phosphate D glucose 1 phosphate 6 phosphotransferase irreversible
   2 D-Glucose 1-phosphate + H+ => Alpha-D-Glucose 1,6-bisphosphate + D-glucose  (cytosol)
   Genes: WP_001296796.1

13. Maltodextrin phosphorylase (maltopentaose), EC 2.4.1.1
   maltopentaose + phosphate <=> D-Glucose 1-phosphate + Maltotetraose  (cytosol)
   Genes: WP_000081909.1 or ECMP0209802_RS05370

14. Maltodextrin phosphorylase (maltohexaose), EC 2.4.1.1
   Maltohexaose + phosphate <=> D-Glucose 1-phosphate + maltopentaose  (cytosol)
   Genes: ECMP0209802_RS05370 or WP_000081909.1

15. 1,4-beta-D-Glucan glucohydrolase, EC 3.2.1.21
   cellobiose + H2O => 2 D-glucose  (cytosol)
   Genes: WP_000871517.1

16. beta-glucoside kinase, cellobiose kinase
   ATP + cellobiose => 6-Phospho-beta-D-glucosyl-(1,4)-D-glucose + ADP + H+  (cytosol)
   Genes: WP_001116556.1 or ECMP0209802_RS17295

17. glycogen synthase (ADPGlc), EC 2.4.1.21
   ADP alpha-D-glucoside(2-) => ADP + Glycogen + H+  (cytosol)
   Genes: ECMP0209802_RS05300

18. glycogen phosphorylase
   Glycogen + phosphate => D-Glucose 1-phosphate  (cytosol)
   Genes: (ECMP0209802_RS05370 or WP_000081909.1) or (WP_000993449.1 or ECMP0209802_RS05305)

19. Alpha-Glucosidase, EC 3.2.1.20
   H2O + Maltose => 2 D-glucose  (cytosol)
   Genes: (ECMP0209802_RS19120 or WP_000380841.1 or WP_000854249.1 or WP_000695465.1) or ECMP0209802_RS20985 or (ECMP0209802_RS19575 or WP_000649004.1)

20. maltose-6-phosphate hydrolase, EC 3.2.1.122
   H2O + Maltose 6-phosphate => D-Glucose 6-phosphate + D-glucose  (cytosol)

21. alpha,alpha-trehalose-phosphate synthase (UDP-forming), EC 2.4.1.15
   D-Glucose 6-phosphate + UDPglucose => H+ + alpha,alpha-Trehalose 6-phosphate + UDP  (cytosol)
   Genes: ECMP0209802_RS13170

22. trehalose-6-phosphate hydrolase, EC 3.2.1.93
   H2O + alpha,alpha-Trehalose 6-phosphate => D-Glucose 6-phosphate + D-glucose  (cytosol)
   Genes: ECMP0209802_RS23975

23. trehalose-phosphatase, EC 3.1.3.12
   H2O + alpha,alpha-Trehalose 6-phosphate => phosphate + Trehalose  (cytosol)
   Genes: WP_001295645.1 or ECMP0209802_RS13165

24. Alpha, Alpha-Trehalase, EC 3.2.1.28
   H2O + Trehalose => 2 D-glucose  (cytosol)
   Genes: (WP_000934218.1 or WP_000841709.1 or ECMP0209802_RS16715) or ECMP0209802_RS04875 or (ECMP0209802_RS14490 or WP_000945924.1)

25. maltose O-acetyltransferase, EC 2.3.1.79
   Acetyl-CoA + Maltose <=> Acetyl-maltose + CoA  (cytosol)
   Genes: WP_000102564.1 or ECMP0209802_RS20710

26. UDPglucose Pyrophosphohydrolase, EC 3.6.1.45, 3.6.1.8, 3.6.1.9
   H2O + UDPglucose => D-Glucose 1-phosphate + 2 H+ + UMP  (cytosol)
   Genes: ECMP0209802_RS20605

Subsystem: Starch and sucrose metabolism